One subsystem of 479437.5 (emmamglass/Bacterial_Pathogens_GENRE_Database), a genome-scale metabolic model of Eggerthella lenta DSM 2243: 4 reactions and 2 genes.
The model file names no subsystems; reactions are grouped by the subsystem or pathway that their identifiers have in BiGG, VMH, KEGG or MetaCyc, so a group may be only a fragment of its pathway.
The model names genes by KEGG entries, such as gei:GEI7407_0628. These are probably homologs, not this organism's own genes.

1. 4-Glutathionyl Cyclophosphamide Hydrolase, EC 2.5.1.18
   Aldophosphamide + GSH ⇌ 4-Glutathionyl cyclophosphamide + H2O  (cytosol)
   Genes: gei:GEI7407_0628

2. 2-phenyl-1,3-propanediol monocarbamate:NAD+ oxidoreductase, EC 1.1.1.1
   2-Phenyl-1,3-propanediol monocarbamate + NAD ⇌ 3-Carbamoyl-2-phenylpropionaldehyde + NADH + H+  (cytosol)
   Genes: ele:Elen_2478

3. 4-hydroxy-5-phenyltetrahydro-1,3-oxazin-2-one:NAD+ oxidoreductase, EC 1.1.1.1
   4-Hydroxy-5-phenyltetrahydro-1,3-oxazin-2-one + NAD → 5-Phenyl-1,3-oxazinane-2,4-dione + NADH + H+  (cytosol)
   Genes: ele:Elen_2478

4. alcophosphamide:NAD+ oxidoreductase, EC 1.1.1.1
   NADH + H+ + Aldophosphamide ⇌ Alcophosphamide + NAD  (cytosol)
   Genes: ele:Elen_2478

Genes: gei:GEI7407_0628, ele:Elen_2478

Subsystem: Drug metabolism - cytochrome P450